iCN718 strain model 470.2911: genome-scale metabolic model of Acinetobacter baumannii strain 470.2911
A strain model derived from iCN718 by gene presence; gene names are those of the reference strain.

The model has 1011 reactions, 888 metabolites and 694 genes. Metabolites by compartment: cytosol 767, extracellular space 119, periplasm 1, endoplasmic reticulum 1.

Subsystems (reactions, genes):
- Extracellular exchange: 119, 0
- Reactions with no subsystem: 67, 29
- Purine metabolism: 41, 27
- Pyrimidine metabolism: 27, 15
- Phenylalanine, tyrosine and tryptophan biosynthesis: 25, 27
- Glycerophospholipid metabolism: 24, 29
- Glycine, serine and threonine metabolism: 20, 36
- Urea cycle and metabolism of amino groups: 20, 25
- Porphyrin and chlorophyll metabolism: 20, 13
- Pyruvate metabolism: 19, 28
- Arginine and proline metabolism: 18, 13
- Histidine metabolism: 18, 28
- Nicotinate and nicotinamide metabolism: 18, 16
- Glycolysis/ Gluconeogenesis: 17, 30
- Tyrosine metabolism: 17, 38
- Ubiquinone biosynthesis: 16, 8
- Butanoate metabolism: 15, 40
- Valine, leucine and isoleucine biosynthesis: 14, 15
- Purine metabolism (De novo): 14, 15
- Valine, leucine and isoleucine degradation: 14, 27
- Folate biosynthesis: 14, 16
- Nitrogen metabolism: 13, 15
- Lipopolysaccharide biosynthesis: 13, 13
- Cysteine metabolism: 12, 10
- TCA cycle: 11, 17
- Pentose phosphate pathway: 11, 11
- Methionine metabolism: 11, 11
- Lysine biosynthesis: 11, 14
- Phenylalanine metabolism: 11, 27
- Tryptophan metabolism: 11, 18
- Peptidoglycan biosynthesis: 11, 9
- Vitamin B6 metabolism: 11, 7
- Pantothenate and CoA biosynthesis: 11, 10
- Propanoate metabolism: 10, 23
- Biosynthesis of steroids: 10, 7
- Riboflavin metabolism: 10, 8
- Aminosugars metabolism: 9, 7
- Glyoxylate and dicarboxylate metabolism: 9, 10
- Fatty acid metabolism: 9, 15
- Thiamine metabolism: 9, 8
- One carbon pool by folate: 9, 7
- Pyrimidine metabolism (De novo): 8, 7
- Alanine and aspartate metabolism: 8, 10
- Intracellular demand: 8, 0
- Oxidative phosphorylation: 7, 30
- Glycerolipid metabolism: 7, 10
- Glutamate metabolism: 7, 13
- Selenoamino acid metabolism: 7, 8
- Fructose and mannose metabolism: 6, 15
- Sulfur metabolism: 6, 6
- Biotin metabolism: 6, 5
- Nucleotide sugars metabolism: 5, 1
- beta-Alanine metabolism: 5, 7
- Glutathione metabolism: 5, 8
- Lysine degradation: 5, 4
- Fatty acid biosynthesis: 4, 16
- Starch and sucrose metabolism: 3, 2
- Aminophosphonate metabolism: 3, 5
- FUM transport: 3, 3
- ALA transport: 3, 1
- ARG transport: 3, 1
- ASN transport: 3, 0
- GLN transport: 3, 0
- GLU transport: 3, 6
- GLY transport: 3, 0
- PRO transport: 3, 4
- Galactose metabolism: 2, 2
- D-Glutamine and D-glutamate metabolism: 2, 4
- D-Alanine metabolism: 2, 3
- Biomass and maintenance functions: 2, 0
- MAL transport: 2, 2
- SUCC transport: 2, 1
- ASP transport: 2, 5
- CYS transport: 2, 0
- HIS transport: 2, 4
- ILE transport: 2, 1
- LEU transport: 2, 1
- LYS transport: 2, 5
- MET transport: 2, 6
- PHE transport: 2, 4
- SER transport: 2, 0
- THR transport: 2, 0
- TYR transport: 2, 3
- VAL transport: 2, 1
- Cyanoamino acid metabolism: 2, 1
- Transport, Extracellular: 2, 2
- Pentose and glucuronate interconversions: 1, 1
- Ascorbate and aldarate metabolism: 1, 4
- Inositol metabolism: 1, 2
- Taurine and hypotaurine metabolism: 1, 1
- Coenzymes and prosthetic groups: 1, 2
- IMAL transport: 1, 0
- FRU transport: 1, 0
- GLC transport: 1, 0
- GLUC transport: 1, 0
- MLT transport: 1, 0
- MNT transport: 1, 0
- NAGA transport: 1, 0
- SUC transport: 1, 0
- TRE transport: 1, 0
- 2PG transport: 1, 0
- 3PG transport: 1, 0
- AKG transport: 1, 1
- CIT transport: 1, 0
- FORMATE transport: 1, 0
- ICIT transport: 1, 0
- GLYCOLATE transport: 1, 0
- NO3 transport: 1, 4
- PI transport: 1, 1
- SLF transport: 1, 4
- DALA transport: 1, 0
- DGLU transport: 1, 0
- TRP transport: 1, 3
- DSER transport: 1, 0
- ORN transport: 1, 1
- PTRC transport: 1, 0
- SPRMD transport: 1, 0
- UREA transport: 1, 0
- CHOLINE transport: 1, 4
- ADN transport: 1, 0
- CYTD transport: 1, 0
- DA transport: 1, 0
- DC transport: 1, 0
- DG transport: 1, 0
- DT transport: 1, 0
- DU transport: 1, 0
- GSN transport: 1, 0
- URI transport: 1, 0
- CT transport: 1, 2
- XAN transport: 1, 1
- URA transport: 1, 3
- TR transport: 1, 7
- ETHA transport: 1, 0
- BETAINE transport: 1, 1
- BZ transport: 1, 0
- Glycolysis/Gluconeogensis/Butanoate metabolism: 1, 0
- Fatty acid biosynthesis             (nonanoic acid; c9:0): 1, 8
- Fatty acid biosynthesis             (decanoic acid; c10:0): 1, 8
- Fatty acid biosynthesis         (undecanoic acid; c11:0): 1, 8
- Fatty acid biosynthesis         (dodecanoic acid; c12:0): 1, 8
- Fatty acid biosynthesis           (tridecanoic acid; c13:0): 1, 8
- Fatty acid biosynthesis       (tetradecanoic acid; c14:0): 1, 8
- Fatty acid biosynthesis     (pentadecanoic acid; c15:0): 1, 8
- Fatty acid biosynthesis     (pentadecenoic acid; c15:1): 1, 8
- Fatty acid biosynthesis      (hexadecanoic acid; c16:0): 1, 8
- Fatty acid biosynthesis      (hexadecenoic acid; c16:1): 1, 8
- Fatty acid biosynthesis     (heptadecanoic acid; c17:0): 1, 8
- Fatty acid biosynthesis     (heptadecenoic acid; c17:1): 1, 8
- Fatty acid biosynthesis      (octadecanoic acid; c18:0): 1, 8
- Fatty acid biosynthesis      (octadecenoic acid; c18:1): 1, 8
- Fatty acid biosynthesis     (nonadecanoic acid; c19:0): 1, 8
- Fatty acid biosynthesis     (nonadecenoic acid; c19:1): 1, 8
- Fatty acid biosynthesis          (eicosanoic acid; c20:0): 1, 8
- Fatty acid metabolism           (decanoic acid; c10:0): 1, 21
- Fatty acid metabolism           (dodecanoic acid; c12:0): 1, 21
- Fatty acid metabolism        (tetradecanoic acid; c14:0): 1, 21
- Fatty acid metabolism      (pentadecanoic acid; c15:0): 1, 21
- Fatty acid metabolism       (hexadecanoic acid; c16:0): 1, 21
- Fatty acid metabolism       (hexadecenoic acid; c16:1): 1, 21
- Fatty acid metabolism       (heptadecanoic acid; c17:0): 1, 21
- Fatty acid metabolism       (heptadecenoic acid; c17:1): 1, 21
- Fatty acid metabolism        (octadecanoic acid; c18:0): 1, 21
- Fatty acid metabolism        (octadecenoic acid; c18:1): 1, 21
- Intracellular source/sink: 1, 0

Biomass reaction BIOMASS__3: 46 ATP C10H12N5O13P3 + 0.03 Cav c + 0.02 Lipids c + 0.005 Lps c + 0.027 Peptido + 0.04 Phospholipid c + 0.6 protein + 0.19 RNA c => 46 ADP C10H12N5O10P2 + Biomass: total + 46 Phosphate